Pseudomonas_E_sp__S36_bc31__testmultiplegenomes_RAST_fbamodel_SEED_model (TheMEMOLab/SalmonMicrobialGenomeAtlas_SMGA): One carbon pool by folate
Organism: an organism or community that the file does not name
8 reactions and 8 genes.
The model file names no subsystems; reactions are grouped by the subsystem or pathway that their identifiers have in BiGG, VMH, KEGG or MetaCyc, so a group may be only a fragment of its pathway.

1. 5-methyltetrahydrofolate:NADP+ oxidoreductase, EC 1.5.1.20
   NADP + 5-Methyltetrahydrofolate ⇌ NADPH + H+ + 5-10-Methylenetetrahydrofolate  (cytosol_0)
   Genes: Pseudomonas_E_sp._S36_bc31__testmultiplegenomes.RAST.CDS.4654

2. 5,10-methylenetetrahydrofolate:NADP+ oxidoreductase, EC 1.5.1.5
   NADP + 5-10-Methylenetetrahydrofolate ⇌ NADPH + 5-10-Methenyltetrahydrofolate  (cytosol_0)
   Genes: Pseudomonas_E_sp._S36_bc31__testmultiplegenomes.RAST.CDS.327

3. 5,10-Methenyltetrahydrofolate 5-hydrolase(decyclizing), EC 3.5.4.9
   H2O + 5-10-Methenyltetrahydrofolate ⇌ H+ + 10-Formyltetrahydrofolate  (cytosol_0)
   Genes: Pseudomonas_E_sp._S36_bc31__testmultiplegenomes.RAST.CDS.327

4. rxn03005, EC 2.1.2.2
   2 H+ + Tetrahydrofolate + N-Formyl-GAR ⇌ H2O + 5-10-Methenyltetrahydrofolate + GAR  (cytosol_0)
   Genes: Pseudomonas_E_sp._S36_bc31__testmultiplegenomes.RAST.CDS.21

5. S Aminomethyldihydrolipoylprotein 6S tetrahydrofolate aminomethyltransferase ammonia forming, EC 2.1.2.10
   H2O + 5-10-Methenyltetrahydrofolate ⇌ H+ + 5-Formyltetrahydrofolate  (cytosol_0)
   Genes: Pseudomonas_E_sp._S36_bc31__testmultiplegenomes.RAST.CDS.5093 or Pseudomonas_E_sp._S36_bc31__testmultiplegenomes.RAST.CDS.4732

6. 5-Formyltetrahydrofolate cyclo-ligase (ADP-forming), EC 6.3.3.2
   ATP + 5-Formyltetrahydrofolate → ADP + Phosphate + 5-10-Methenyltetrahydrofolate  (cytosol_0)
   Genes: Pseudomonas_E_sp._S36_bc31__testmultiplegenomes.RAST.CDS.4509

7. 5,6,7,8-Tetrahydrofolate:NADP+ oxidoreductase, EC 1.5.1.3
   NADP + Tetrahydrofolate ⇌ NADPH + H+ + Dihydrofolate  (cytosol_0)
   Genes: Pseudomonas_E_sp._S36_bc31__testmultiplegenomes.RAST.CDS.3198 or Pseudomonas_E_sp._S36_bc31__testmultiplegenomes.RAST.CDS.4587

8. Dihydrofolate:NADP+ oxidoreductase, EC 1.5.1.3
   NADP + Dihydrofolate ⇌ NADPH + H+ + Folate  (cytosol_0)
   Genes: Pseudomonas_E_sp._S36_bc31__testmultiplegenomes.RAST.CDS.3198 or Pseudomonas_E_sp._S36_bc31__testmultiplegenomes.RAST.CDS.4587

Genes: Pseudomonas_E_sp._S36_bc31__testmultiplegenomes.RAST.CDS.4654, Pseudomonas_E_sp._S36_bc31__testmultiplegenomes.RAST.CDS.327, Pseudomonas_E_sp._S36_bc31__testmultiplegenomes.RAST.CDS.4509, Pseudomonas_E_sp._S36_bc31__testmultiplegenomes.RAST.CDS.21, Pseudomonas_E_sp._S36_bc31__testmultiplegenomes.RAST.CDS.5093, Pseudomonas_E_sp._S36_bc31__testmultiplegenomes.RAST.CDS.4732, Pseudomonas_E_sp._S36_bc31__testmultiplegenomes.RAST.CDS.3198, Pseudomonas_E_sp._S36_bc31__testmultiplegenomes.RAST.CDS.4587